De Novo Triacylglycerol Biosynthesis TG(a-25:0/21:0/17:0) (SMP0146886, PW148555)

Organism: Mus musculus
Category: Metabolite Pathway / Metabolic
Propagated by homology from PW039935

Summary:
A triglyceride (TG, triacylglycerol, TAG, or triacylglyceride) is an ester derived from glycerol and three fatty acids. Triglycerides are the main constituents of body fat in humans and other animals, as well as vegetable fat. They are also present in the blood to enable the bidirectional transference of adipose fat and blood glucose from the liver, and are a major component of human skin oils. (Wikipedia) De novo biosynthesis of triglycerides is also known as the phosphatidic acid pathway, and it is mainly associated with the liver and adipose tissue. All membrane-localized enzymes are coloured dark green in the image. First, dihydroxyacetone phosphate (or glycerone phosphate) from glycolysis is used by the cytosolic enzyme glycerol-3-phosphate dehydrogenase [NAD(+)] to synthesize sn-glycerol 3-phosphate. Second, the mitochondrial outer membrane enzyme glycerol-3-phosphate acyltransferase esterifies an acyl-group to the sn-1 position of sn-glycerol 3-phosphate to form 1-acyl-sn-glycerol 3-phosphate (lysophosphatidic acid or LPA). The next three steps are localized to the endoplasmic reticulum membrane. The enzyme 1-acyl-sn-glycerol-3-phosphate acyltransferase converts LPA into phosphatidic acid (1,2-diacyl-sn-glycerol 3-phosphate) by esterifying an acyl-group to the sn-2 position of the glycerol backbone. Next, magnesium-dependent phosphatidate phosphatase catalyzes the conversion of phosphatidic acid into diacylglycerol. Last, the enzyme diacylglycerol O-acyltransferase synthesizes triacylglycerol from diacylglycerol and a fatty acyl-CoA.

Reactions among these elements:
1. Dihydroxyacetone phosphate + NADH => Glycerol 3-phosphate + NAD; catalyst: Glycerol-3-phosphate dehydrogenase [NAD(+)], cytoplasmic (Gpd1)
2. Anteisopentacosanoyl-CoA + Glycerol 3-phosphate => Coenzyme A + LysoPA(a-25:0/0:0); catalyst: Glycerol-3-phosphate acyltransferase (Gpam)
3. LysoPA(a-25:0/0:0) + Heneicosanoyl-CoA => Coenzyme A + PA(a-25:0/21:0); catalyst: 1-Acyl-sn-glycerol-3-phosphate acyltransferase
4. PA(a-25:0/21:0) + Water => DG(a-25:0/21:0/0:0) + Phosphate; catalyst: Phosphatidate phosphatase
5. DG(a-25:0/21:0/0:0) + Heptadecanoyl-CoA => TG(a-25:0/21:0/17:0) + Coenzyme A; catalyst: Diacylglycerol O-acyltransferase

Proteins:
Glycerol-3-phosphate dehydrogenase [NAD(+)], cytoplasmic (Gpd1, P13707)

Metabolites:
Anteisopentacosanoyl-CoA; Coenzyme A; DG(a-25:0/21:0/0:0); Dihydroxyacetone phosphate; Glycerol 3-phosphate; Heneicosanoyl-CoA; Heptadecanoyl-CoA; Hydrogen Ion; LysoPA(a-25:0/0:0); NAD; NADH; PA(a-25:0/21:0); Phosphate; TG(a-25:0/21:0/17:0); Water

References:
PMID 3027100, PMID 3755721, PMID 3015943, PMID 1721057, PMID 16682971, PMID 16141072, PMID 9299423, PMID 14656967, PMID 15367102, PMID 11792863, PMID 11138012, PMID 9789033